A KEGG organism pathway
Organism: Erwinia pyrifoliae Ep1/96 (Prokaryotes > Bacteria > Enterobacteria > Erwinia)
Derived from the reference map by orthology, which does not show that the pathway is active here.

## Reaction sequence 1
Step 1: D-Fructose 6-phosphate => D-Glucosamine 6-phosphate. L-Glutamine + D-Fructose 6-phosphate <=> L-Glutamate + D-Glucosamine 6-phosphate (R00768, EC 2.6.1.16). Catalysed by glutamine---fructose-6-phosphate transaminase (isomerizing): glmS (EpC_36880).
Step 2: D-Glucosamine 6-phosphate <=> alpha-D-Glucosamine 1-phosphate. alpha-D-Glucosamine 1-phosphate <=> D-Glucosamine 6-phosphate (R02060, EC 5.4.2.10). Catalysed by phosphoglucosamine mutase: glmM (EpC_03570).
Step 3: alpha-D-Glucosamine 1-phosphate => N-Acetyl-alpha-D-glucosamine 1-phosphate. Acetyl-CoA + alpha-D-Glucosamine 1-phosphate <=> CoA + N-Acetyl-alpha-D-glucosamine 1-phosphate (R05332, EC 2.3.1.157). Catalysed by bifunctional UDP-N-acetylglucosamine pyrophosphorylase / glucosamine-1-phosphate N-acetyltransferase: glmU (EpC_36890).
Step 4: N-Acetyl-alpha-D-glucosamine 1-phosphate => UDP-N-acetyl-alpha-D-glucosamine. UTP + N-Acetyl-alpha-D-glucosamine 1-phosphate <=> Diphosphate + UDP-N-acetyl-alpha-D-glucosamine (R00416, EC 2.7.7.23). Catalysed by bifunctional UDP-N-acetylglucosamine pyrophosphorylase / glucosamine-1-phosphate N-acetyltransferase: glmU.
Step 5: UDP-N-acetyl-alpha-D-glucosamine => UDP-N-acetyl-3-(1-carboxyvinyl)-D-glucosamine. Phosphoenolpyruvate + UDP-N-acetyl-alpha-D-glucosamine <=> UDP-N-acetyl-3-(1-carboxyvinyl)-D-glucosamine + Orthophosphate (R00660, EC 2.5.1.7). Catalysed by UDP-N-acetylglucosamine 1-carboxyvinyltransferase: murA (EpC_03430).
Step 6: UDP-N-acetyl-3-(1-carboxyvinyl)-D-glucosamine => UDP-N-acetylmuramate. UDP-N-acetylmuramate + NAD+ <=> UDP-N-acetyl-3-(1-carboxyvinyl)-D-glucosamine + NADH + H+ (R03191, EC 1.3.1.98). Catalysed by UDP-N-acetylmuramate dehydrogenase: murB (EpC_02380). Alternatively: UDP-N-acetylmuramate + NADP+ <=> UDP-N-acetyl-3-(1-carboxyvinyl)-D-glucosamine + NADPH + H+ (R03192, EC 1.3.1.98). Catalysed by UDP-N-acetylmuramate dehydrogenase: murB.

## Reaction sequence 2
Step 1: alpha-D-Glucose => alpha-D-Glucose 6-phosphate. ATP + alpha-D-Glucose <=> ADP + alpha-D-Glucose 6-phosphate (R01786, EC 2.7.1.2). Catalysed by glucokinase: glk (EpC_11620).
Step 2: alpha-D-Glucose 6-phosphate <=> D-Glucose 1-phosphate. D-Glucose 1-phosphate <=> alpha-D-Glucose 6-phosphate (R00959, EC 5.4.2.2). Catalysed by phosphoglucomutase: pgm (EpC_24560).
Step 3: D-Glucose 1-phosphate <=> UDP-glucose. UTP + D-Glucose 1-phosphate <=> Diphosphate + UDP-glucose (R00289, EC 2.7.7.9). Catalysed by UTP--glucose-1-phosphate uridylyltransferase: galF (EpC_13970), galU (EpC_16450).

## Reaction sequence 3
Step 1: alpha-D-Galactose => alpha-D-Galactose 1-phosphate. ATP + alpha-D-Galactose <=> ADP + alpha-D-Galactose 1-phosphate (R01092, EC 2.7.1.6). Catalysed by galactokinase: galK (EpC_24150).
Step 2: alpha-D-Galactose 1-phosphate <=> UDP-alpha-D-galactose. UDP-glucose + alpha-D-Galactose 1-phosphate <=> D-Glucose 1-phosphate + UDP-alpha-D-galactose (R00955, EC 2.7.7.12). Catalysed by UDPglucose--hexose-1-phosphate uridylyltransferase: galT (EpC_24140).

## Reaction sequence 4
Step 1: UDP-glucose => UDP-glucuronate. UDP-glucose + H2O + 2 NAD+ <=> UDP-glucuronate + 2 NADH + 2 H+ (R00286, EC 1.1.1.22). Catalysed by UDPglucose 6-dehydrogenase: ugd (EpC_16460).
Step 2: UDP-glucuronate <=> UDP-D-galacturonate (R01385, EC 5.1.3.6). Catalysed by UDP-glucuronate 4-epimerase: wbnF (EpC_16470).

## Reaction sequence 5
Step 1: UDP-glucose <=> UDP-alpha-D-galactose (R00291, EC 5.1.3.2). Catalysed by UDP-glucose 4-epimerase: galE (EpC_13980), EpC_14010.
Step 2: UDP-alpha-D-galactose <=> UDP-alpha-D-galactofuranose (R00505, EC 5.4.99.9). Catalysed by UDP-galactopyranose mutase: glf (EpC_14050).

## Further reactions
  1,6-Anhydro-N-acetyl-beta-muramate => N-Acetylmuramic acid 6-phosphate. ATP + 1,6-Anhydro-N-acetyl-beta-muramate + H2O <=> ADP + N-Acetylmuramic acid 6-phosphate (R12755, EC 2.7.1.170). Catalysed by anhydro-N-acetylmuramic acid kinase: ydhH (EpC_18810).
  N-Acetyl-D-glucosamine => N-Acetyl-D-glucosamine 6-phosphate. ATP + N-Acetyl-D-glucosamine <=> ADP + N-Acetyl-D-glucosamine 6-phosphate (R01201, EC 2.7.1.59). Catalysed by N-acetylglucosamine kinase: ycfX (EpC_21000).
  D-Glucosamine 6-phosphate => D-Fructose 6-phosphate. D-Glucosamine 6-phosphate + H2O <=> D-Fructose 6-phosphate + Ammonia (R00765, EC 3.5.99.6). Catalysed by glucosamine-6-phosphate deaminase: nagB (EpC_24660).
  UDP-N-acetyl-alpha-D-glucosamine <=> UDP-N-acetyl-D-mannosamine (R00420, EC 5.1.3.14). Catalysed by UDP-N-acetylglucosamine 2-epimerase (non-hydrolysing): wecB (EpC_01870).
  N-Acetyl-D-glucosamine 6-phosphate => D-Glucosamine 6-phosphate. N-Acetyl-D-glucosamine 6-phosphate + H2O <=> D-Glucosamine 6-phosphate + Acetate (R02059, EC 3.5.1.25). Catalysed by N-acetylglucosamine-6-phosphate deacetylase: nagA (EpC_24670).
  N-Acetyl-D-glucosamine => N-Acetyl-D-glucosamine 6-phosphate. Protein N(pi)-phospho-L-histidine + N-Acetyl-D-glucosamine <=> Protein histidine + N-Acetyl-D-glucosamine 6-phosphate (R05199, EC 2.7.1.193). Catalysed by sugar PTS system EIIA component: crr (EpC_11420); N-acetylglucosamine PTS system EIICBA or EIICB component: ptsG (EpC_24650).
  Chitobiose => N-Acetyl-D-glucosamine. Chitobiose + H2O <=> 2 N-Acetyl-D-glucosamine (R00022, EC 3.2.1.52). Catalysed by beta-N-acetylhexosaminidase: nagZ (EpC_21350); hexosaminidase: EpC_03750.
  N-Acetylmuramic acid 6-phosphate <=> N-Acetyl-D-glucosamine 6-phosphate. (R)-Lactate + N-Acetyl-D-glucosamine 6-phosphate <=> N-Acetylmuramic acid 6-phosphate + H2O (R08555, EC 4.2.1.126). Catalysed by N-acetylmuramic acid 6-phosphate etherase: EpC_10120.
  N-Acetylmuramate => N-Acetylmuramic acid 6-phosphate. N-Acetylmuramate + Protein N(pi)-phospho-L-histidine <=> N-Acetylmuramic acid 6-phosphate + Protein histidine (R08559, EC 2.7.1.192). Catalysed by sugar PTS system EIIA component: crr.
  alpha-D-Glucose 6-phosphate <=> beta-D-Fructose 6-phosphate (R02740, EC 5.3.1.9). Catalysed by glucose-6-phosphate isomerase: pgi (EpC_33320).
  alpha-D-Glucose 6-phosphate <=> D-Fructose 6-phosphate (R13199, EC 5.3.1.9). Catalysed by glucose-6-phosphate isomerase: pgi.
  D-Glucose 1-phosphate <=> ADP-glucose. ATP + D-Glucose 1-phosphate <=> Diphosphate + ADP-glucose (R00948, EC 2.7.7.27). Catalysed by glucose-1-phosphate adenylyltransferase: glgC (EpC_34580).
  D-Glucose 1-phosphate => dTDP-glucose. dTTP + D-Glucose 1-phosphate <=> Diphosphate + dTDP-glucose (R02328, EC 2.7.7.24). Catalysed by glucose-1-phosphate thymidylyltransferase: rmlA (EpC_01900), rffH (EpC_14000).
  UDP-L-arabinose <=> UDP-L-arabinofuranose (R09009, EC 5.4.99.9). Catalysed by UDP-galactopyranose mutase: glf.
  D-Fructose => D-Fructose 6-phosphate. ATP + D-Fructose <=> ADP + D-Fructose 6-phosphate (R00760, EC 2.7.1.4). Catalysed by fructokinase: scrK (EpC_19570).
  D-Glucose => alpha-D-Glucose 6-phosphate. Protein N(pi)-phospho-L-histidine + D-Glucose <=> Protein histidine + alpha-D-Glucose 6-phosphate (R02738, EC 2.7.1.199). Catalysed by sugar PTS system EIIA component: crr; glucose PTS system EIICB or EIICBA component: ptsG (EpC_21400).

Name of this pathway: Amino sugar and nucleotide sugar metabolism - Erwinia pyrifoliae Ep1/96
KEGG pathway epy00520
Class: Metabolism > Glycan biosynthesis and metabolism

## Modules complete in this genome
  UDP-Glc biosynthesis, Glc => UDP-Glc (M00549)
  UDP-Gal biosynthesis, Gal => UDP-Gal (M00554)
  UDP-GlcNAc biosynthesis, prokaryotes, Fru-6P => UDP-GlcNAc (M00909)
  UDP-MurNAc biosynthesis, Fru-6P => UDP-MurNAc (M00995)
  UDP-GlcA/GalA biosynthesis, UDP-Glc => UDP-GlcA => UDP-GalA (M00999)
  UDP-Galf biosynthesis, UDP-Glc => UDP-Galf (M01004)
